Biosynthesis of various plant secondary metabolites - Streptomyces sp. RPA4-5
KEGG pathway srpa00999
Organism: Streptomyces sp. RPA4-5 (Prokaryotes > Bacteria > Actinomycetota > Streptomyces)
Genes are placed on KEGG's reference pathway by orthology. The organism may not use every step.
Only part of this genome's gene assignments is listed here.
Class: Metabolism > Biosynthesis of other secondary metabolites

Reactions:
  L-Methionine => S-Adenosyl-L-methionine. Orthophosphate + Diphosphate + S-Adenosyl-L-methionine <=> ATP + L-Methionine + H2O (R00177, EC 2.5.1.6). Catalysed by S-adenosylmethionine synthetase: HEP86_08210.
  cis-beta-D-Glucosyl-2-hydroxycinnamate => cis-2-Hydroxycinnamate. cis-beta-D-Glucosyl-2-hydroxycinnamate + H2O <=> cis-2-Hydroxycinnamate + D-Glucose (R04998, EC 3.2.1.21). Catalysed by beta-glucosidase: HEP86_14100.
